Yoonia_vestfoldensis (zimmermann-kogadeeva-group/Practical_Metabolic_modelling): Alternate Carbon Metabolism
Organism: Yoonia vestfoldensis
97 reactions and 89 genes.
The model file names no subsystems; reactions are grouped by the subsystem or pathway that their identifiers have in BiGG, VMH, KEGG or MetaCyc, so a group may be only a fragment of its pathway.

reaction | equation | compartment | EC | gene rule | PMID
2-Inosose dehydratase | 2-Inosose → D-2,3-Diketo 4-deoxy-epi-inositol + H2O | cytosol | 4.2.1.44 | 314232_SAMN02436109_GCA_000152785_00460 | -
Acetate-CoA ligase (ADP-forming) | ATP + CoA + Propionate (n-C3:0) → ADP + Phosphate + Propanoyl-CoA | cytosol | 6.2.1.13 | 314232_SAMN02436109_GCA_000152785_02107 | -
2-methylcitrate synthase | H2O + Oxaloacetate + Propanoyl-CoA → 2-Methylcitrate + CoA + H+ | cytosol | 2.3.3.5 | - | -
2-methylcitrate dehydratase | 2-Methylcitrate → Cis-2-Methylaconitate + H2O | cytosol | 4.2.1.79 | - | -
2-methylisocitrate dehydratase | Cis-2-Methylaconitate + H2O ⇌ Methylisocitrate | cytosol | 4.2.1.99 | 314232_SAMN02436109_GCA_000152785_01153 | -
Methylisocitrate lyase | Methylisocitrate ⇌ Pyruvate + Succinate | cytosol | 4.1.3.30 | 314232_SAMN02436109_GCA_000152785_00813 | -
2-dehydro-3-deoxy-6-phosphogalactonate aldolase | 2-Dehydro-3-deoxy-D-galactonate 6-phosphate ⇌ Glyceraldehyde 3-phosphate + Pyruvate | cytosol | 4.1.2.21, 4.1.2.55 | 314232_SAMN02436109_GCA_000152785_00103 | -
Tagatose-bisphosphate aldolase | D-Tagatose 1,6-biphosphate ⇌ Dihydroxyacetone phosphate + Glyceraldehyde 3-phosphate | cytosol | 4.1.2.40 | 314232_SAMN02436109_GCA_000152785_01718 | -
Glycerol-3-phosphate dehydrogenase (NADP) | Glycerol 3-phosphate + NADP+ ⇌ Dihydroxyacetone phosphate + H+ + NADPH | cytosol | 1.1.1.94 | 314232_SAMN02436109_GCA_000152785_02259 | -
Propanoyl-CoA:NADP+ 2-oxidoreductase | NADP+ + Propanoyl-CoA ⇌ H+ + NADPH + Propenoyl-CoA | cytosol | 1.3.1.-, 1.3.1.84 | 314232_SAMN02436109_GCA_000152785_00701 | -
Phosphate acetyltransferase | Phosphate + Propanoyl-CoA → CoA + Propanoyl phosphate | cytosol | 2.3.1.222, 2.3.1.8 | 314232_SAMN02436109_GCA_000152785_01837 | -
N-acetylmuramate 6-phosphate hydrolase | N-acetylmuramate 6-phosphate + H2O → N-Acetyl-D-glucosamine 6-phosphate + D-Lactate | cytosol | 4.2.1.126 | - | -
N-acetylglucosamine-6-phosphate deacetylase | N-Acetyl-D-glucosamine 6-phosphate + H2O → Acetate + D-Glucosamine 6-phosphate | cytosol | 3.5.1.25 | 314232_SAMN02436109_GCA_000152785_00088 | -
N-acetylmannosamine 6-phosphate epimerase | N-Acetyl-D-mannosamine 6-phosphate ⇌ N-Acetyl-D-glucosamine 6-phosphate | cytosol | 5.1.3.9 | - | -
Adenosine hydrolase | Adenosine + H2O → Adenine + D-Ribose | cytosol | 3.2.2.1, 3.2.2.7, 3.2.2.8 | 314232_SAMN02436109_GCA_000152785_01100 | -
Ribokinase | ATP + D-Ribose → ADP + H+ + Alpha-D-Ribose 5-phosphate | cytosol | 2.7.1.15 | 314232_SAMN02436109_GCA_000152785_02319 or 314232_SAMN02436109_GCA_000152785_02964 | -
Phosphopentomutase | Alpha-D-Ribose 1-phosphate ⇌ Alpha-D-Ribose 5-phosphate | cytosol | 5.4.2.2, 5.4.2.7 | 314232_SAMN02436109_GCA_000152785_01276 or 314232_SAMN02436109_GCA_000152785_01833 | -
Alcohol dehydrogenase (methanol) | Methanol + NAD+ ⇌ Formaldehyde + H+ + NADH | cytosol | 1.1.1.244 | 314232_SAMN02436109_GCA_000152785_02782 | -
Alcohol dehydrogenase (glycerol) | D-Glyceraldehyde + H+ + NADH ⇌ Glycerol + NAD+ | cytosol | 1.1.1.21, 1.1.1.72 | 314232_SAMN02436109_GCA_000152785_00209 or 314232_SAMN02436109_GCA_000152785_02018 or 314232_SAMN02436109_GCA_000152785_02782 | -
Glycerol dehydrogenase | Glycerol + NAD+ → Dihydroxyacetone + H+ + NADH | cytosol | 1.1.1.6 | - | -
Dihydroxyacetone phosphotransferase | Dihydroxyacetone + Phosphoenolpyruvate → Dihydroxyacetone phosphate + Pyruvate | cytosol | 2.7.1.121 | 314232_SAMN02436109_GCA_000152785_01632 or (314232_SAMN02436109_GCA_000152785_01632 and 314232_SAMN02436109_GCA_000152785_02589) | -
Glycerol kinase | ATP + Glycerol → ADP + Glycerol 3-phosphate + H+ | cytosol | 2.7.1.30 | 314232_SAMN02436109_GCA_000152785_01600 | -
Alcohol dehydrogenase (butanol) | Butanol + NAD+ ⇌ Butanal + H+ + NADH | cytosol | 1.1.1.- | 314232_SAMN02436109_GCA_000152785_02018 | -
Aldehyde dehydrogenase (butanal, NAD) | Butanal + H2O + NAD+ → Butyrate (n-C4:0) + 2 H+ + NADH | cytosol | - | 314232_SAMN02436109_GCA_000152785_01945 | -
Acetyl-CoA:butyrate-CoA transferase | Acetyl-CoA + Butyrate (n-C4:0) → Acetate + Butanoyl-CoA | cytosol | 2.8.3.8 | 314232_SAMN02436109_GCA_000152785_00723 | -
Aldehyde dehydrogenase (phenylacetaldehyde, NAD) | H2O + NAD+ + Phenylacetaldehyde ⇌ 2 H+ + NADH + Phenylacetic acid | cytosol | 1.2.1.39, 1.2.1.5 | 314232_SAMN02436109_GCA_000152785_02019 or 314232_SAMN02436109_GCA_000152785_02402 | -
Phenylacetate-CoA ligase | ATP + CoA + Phenylacetic acid → AMP + Phenylacetyl-CoA + Diphosphate | cytosol | 6.2.1.30 | 314232_SAMN02436109_GCA_000152785_02047 | -
Ring 1,2-phenylacetyl-CoA epoxidase (NADPH) | H+ + NADPH + O2 + Phenylacetyl-CoA → H2O + NADP+ + Ring 1,2-epoxyphenylacetyl-CoA | cytosol | - | - | -
Ring 1,2-epoxyphenylacetyl-CoA isomerase (oxepin-CoA forming) | Ring 1,2-epoxyphenylacetyl-CoA ⇌ 2-oxepin-2(3H)-ylideneacetyl-CoA | cytosol | - | 314232_SAMN02436109_GCA_000152785_00588 | -
Oxepin-CoA hydrolase/ 3-oxo-5,6-dehydrosuberyl-CoA semialdehyde dehydrogenase (NADP+) | 2-oxepin-2(3H)-ylideneacetyl-CoA + 2 H2O + NADP+ → 3-oxo-5,6-dehydrosuberyl-CoA + 2 H+ + NADPH | cytosol | - | - | -
3-oxo-5,6-dehydrosuberyl-CoA thiolase | 3-oxo-5,6-dehydrosuberyl-CoA + CoA → 2,3-dehydroadipyl-CoA + Acetyl-CoA | cytosol | 2.3.1.223 | 314232_SAMN02436109_GCA_000152785_00588 | -
2,3-dehydroadipyl-CoA hydratase | 2,3-dehydroadipyl-CoA + H2O ⇌ (3S)-3-Hydroxyadipyl-CoA | cytosol | 4.2.1.17 | 314232_SAMN02436109_GCA_000152785_01568 | -
Acetyl-CoA:hexanoate-CoA transferase | Acetyl-CoA + Hexanoate (n-C6:0) → Acetate + Hexanoyl-CoA (n-C6:0CoA) | cytosol | 2.8.3.8 | 314232_SAMN02436109_GCA_000152785_00723 | -
Phenylacetyl-CoA thioesterase | H2O + Phenylacetyl-CoA → CoA + H+ + Phenylacetic acid | cytosol | - | 314232_SAMN02436109_GCA_000152785_01821 | -
Allantoate amidohydrolase | Allantoate + 2 H2O + 2 H+ → CO2 + 2 Ammonium + (-)-Ureidoglycolate | cytosol | 3.5.3.9 | 314232_SAMN02436109_GCA_000152785_02101 or 314232_SAMN02436109_GCA_000152785_02839 | -
N-acetyl-D-mannosamine kinase | N-Acetyl-D-mannosamine + ATP → N-Acetyl-D-mannosamine 6-phosphate + ADP + H+ | cytosol | 2.7.1.60 | 314232_SAMN02436109_GCA_000152785_00488 or 314232_SAMN02436109_GCA_000152785_01624 | -
Arginine deiminase | L-Arginine + H2O → L-Citrulline + Ammonium | cytosol | 3.5.3.6 | 314232_SAMN02436109_GCA_000152785_00188 | -
3,5-cyclic-nucleotide phosphodiesterase | Cyclic diguanosine monophosphate + H2O → 5-Phosphoguanylyl(3->5)guanosine + H+ | cytosol | - | 314232_SAMN02436109_GCA_000152785_00680 or 314232_SAMN02436109_GCA_000152785_00962 or 314232_SAMN02436109_GCA_000152785_01595 or 314232_SAMN02436109_GCA_000152785_02264 or 314232_SAMN02436109_GCA_000152785_02607 | -
Cytidine hydrolase | Cytidine + H2O → Cytosine + D-Ribose | cytosol | 3.2.2.3, 3.2.2.8 | 314232_SAMN02436109_GCA_000152785_01100 | -
2-Deoxy-5-Keto-D-gluconate kinase | ATP + 2-Deoxy-5-keto-D-gluconic acid → ADP + 2-Deoxy-5-keto-D-gluconic acid 6-phosphate + H+ | cytosol | 2.7.1.92 | 314232_SAMN02436109_GCA_000152785_00458 or 314232_SAMN02436109_GCA_000152785_01729 | -
2-Deoxy-5-keto-D-gluconate 6-phosphate aldolase | 2-Deoxy-5-keto-D-gluconic acid 6-phosphate → Dihydroxyacetone phosphate + Malonate semialdehyde | cytosol | 4.1.2.29 | - | -
2,3-diaminopropionate amonnia lyase | 2,3-diaminopropionate + H2O + H+ → 2 Ammonium + Pyruvate | cytosol | 4.3.1.15 | 314232_SAMN02436109_GCA_000152785_00486 | -
Glycerol-2-phosphate phosphatase | Glycerol 2-phosphate + H2O → Glycerol + Phosphate | cytosol | 3.1.3.19 | 314232_SAMN02436109_GCA_000152785_03013 | -
Galactarate dehydratase | D-Galactarate → 5-Dehydro-4-deoxy-D-glucarate + H2O | cytosol | 4.2.1.42 | 314232_SAMN02436109_GCA_000152785_02026 | -
5-dehydro-4-deoxyglucarate aldolase | 5-Dehydro-4-deoxy-D-glucarate → 2-Hydroxy-3-oxopropanoate + Pyruvate | cytosol | 4.1.2.20 | - | -
Tartronate semialdehyde reductase | 2-Hydroxy-3-oxopropanoate + H+ + NADH ⇌ (R)-Glycerate + NAD+ | cytosol | 1.1.1.60 | 314232_SAMN02436109_GCA_000152785_02681 | -
Galactonate dehydratase | D-Galactonate → 2-Dehydro-3-deoxy-D-galactonate + H2O | cytosol | 4.2.1.140, 4.2.1.6 | 314232_SAMN02436109_GCA_000152785_00208 | -
2-dehydro-3-deoxygalactonokinase | 2-Dehydro-3-deoxy-D-galactonate + ATP → 2-Dehydro-3-deoxy-D-galactonate 6-phosphate + ADP + H+ | cytosol | 2.7.1.178, 2.7.1.58 | 314232_SAMN02436109_GCA_000152785_00104 | -
A-galactosidase (melibiose) | H2O + Melibiose → D-Galactose + D-Glucose | cytosol | 3.2.1.22 | 314232_SAMN02436109_GCA_000152785_00106 | -
Xylose isomerase | D-Glucose ⇌ D-Fructose | cytosol | 5.3.1.5 | 314232_SAMN02436109_GCA_000152785_01361 | -
Hexokinase (D-fructose:ATP) | ATP + D-Fructose → ADP + D-Fructose 6-phosphate + H+ | cytosol | 2.7.1.1, 2.7.1.4 | 314232_SAMN02436109_GCA_000152785_00087 or 314232_SAMN02436109_GCA_000152785_00282 | -
Mannose-6-phosphate isomerase | D-Mannose 6-phosphate ⇌ D-Fructose 6-phosphate | cytosol | 5.3.1.8 | 314232_SAMN02436109_GCA_000152785_02515 | -
Galactitol-1-phosphate dehydrogenase | Galactitol 1-phosphate + NAD+ ⇌ H+ + NADH + D-Tagatose 6-phosphate | cytosol | 1.1.1.251 | - | -
Glycolate oxidase | Glycolate + Ubiquinone-8 → Glyoxylate + Ubiquinol-8 | cytosol | - | 314232_SAMN02436109_GCA_000152785_02974 and 314232_SAMN02436109_GCA_000152785_02975 and 314232_SAMN02436109_GCA_000152785_02976 | -
Glycine transaminase | L-Glutamate + Glyoxylate → 2-Oxoglutarate + Glycine | cytosol | 2.6.1.4, 2.6.1.44 | 314232_SAMN02436109_GCA_000152785_01935 | -
Glycolate oxidase | Glycolate + Menaquinone 8 → Glyoxylate + Menaquinol 8 | cytosol | - | 314232_SAMN02436109_GCA_000152785_02974 and 314232_SAMN02436109_GCA_000152785_02975 and 314232_SAMN02436109_GCA_000152785_02976 | -
Glycolate oxidase | 2-Demethylmenaquinone 8 + Glycolate → 2-Demethylmenaquinol 8 + Glyoxylate | cytosol | - | 314232_SAMN02436109_GCA_000152785_02974 and 314232_SAMN02436109_GCA_000152785_02975 and 314232_SAMN02436109_GCA_000152785_02976 | -
3-phosphohydroxypyruvate phosphatase | 3-Phosphohydroxypyruvate + H2O → Hydroxypyruvate + Phosphate | cytosol | - | 314232_SAMN02436109_GCA_000152785_02312 | -
Hydroxypyruvate reductase (NADH) | H+ + Hydroxypyruvate + NADH → (R)-Glycerate + NAD+ | cytosol | 1.1.1.26, 1.1.1.29, 1.1.1.81 | 314232_SAMN02436109_GCA_000152785_01767 or 314232_SAMN02436109_GCA_000152785_02017 or 314232_SAMN02436109_GCA_000152785_02914 | -
Hydroxypyruvate reductase (NADPH) | H+ + Hydroxypyruvate + NADPH → (R)-Glycerate + NADP+ | cytosol | 1.1.1.79, 1.1.1.81 | 314232_SAMN02436109_GCA_000152785_01360 or 314232_SAMN02436109_GCA_000152785_01767 or 314232_SAMN02436109_GCA_000152785_02017 | -
Ketoinositol reductase | 2-Inosose + H+ + NADPH → Myo-Inositol + NADP+ | cytosol | - | 314232_SAMN02436109_GCA_000152785_00456 | -
B-galactosidase | H2O + Lactose → D-Galactose + D-Glucose | cytosol | 3.2.1.108, 3.2.1.23 | 314232_SAMN02436109_GCA_000152785_00101 | -
B-galactosidase | H2O + Lactose → D-Galactose + D-Glucose | periplasm | 3.2.1.108, 3.2.1.23 | - | -
Lactaldehyde dehydrogenase | H2O + L-Lactaldehyde + NAD+ → 2 H+ + L-Lactate + NADH | cytosol | 1.2.1.22 | 314232_SAMN02436109_GCA_000152785_01945 or 314232_SAMN02436109_GCA_000152785_02402 | -
Lacaldehyde reductase (S-propane-1,2-diol forming) | H+ + L-Lactaldehyde + NADH ⇌ (S)-Propane-1,2-diol + NAD+ | cytosol | 1.1.1.77 | 314232_SAMN02436109_GCA_000152785_02782 | -
3-Methylbutanoyl-CoA:(acceptor) 2,3-oxidoreductase | FAD + Isovaleryl-CoA ⇌ 3-Methylbut-2-enoyl-CoA + FADH2 | cytosol | 1.3.8.4, 1.3.8.7, 1.3.99.10 | 314232_SAMN02436109_GCA_000152785_01221 | -
Maltodextrin glucosidase (maltoheptaose) | H2O + Maltoheptaose → D-Glucose + Maltohexaose | cytosol | 3.2.1.20 | 314232_SAMN02436109_GCA_000152785_00648 | -
Maltodextrin glucosidase (maltohexaose) | H2O + Maltohexaose → D-Glucose + Maltopentaose | cytosol | 3.2.1.20 | 314232_SAMN02436109_GCA_000152785_00648 | -
Maltodextrin glucosidase (maltopentaose) | H2O + Maltopentaose → D-Glucose + Maltotetraose | cytosol | 3.2.1.20, 3.2.1.74 | 314232_SAMN02436109_GCA_000152785_00648 | -
Maltodextrin glucosidase (maltotetraose) | H2O + Maltotetraose → D-Glucose + Maltotriose | cytosol | - | 314232_SAMN02436109_GCA_000152785_00648 | -
Maltodextrin glucosidase (maltotriose) | H2O + Maltotriose → D-Glucose + Maltose | cytosol | 3.2.1.20 | 314232_SAMN02436109_GCA_000152785_00648 | -
Methylmalonyl-CoA mutase | Succinyl-CoA → (S)-Methylmalonyl-CoA | cytosol | - | 314232_SAMN02436109_GCA_000152785_00329 | -
Methylmalonyl-CoA decarboxylase | H+ + (S)-Methylmalonyl-CoA → CO2 + Propanoyl-CoA | cytosol | 4.1.1.41, 4.1.1.9 | - | -
Methylmalonyl-CoA epimerase | (R)-Methylmalonyl-CoA ⇌ (S)-Methylmalonyl-CoA | cytosol | 5.1.99.1 | - | -
Methylmalonyl-CoA mutase | Succinyl-CoA → (R)-Methylmalonyl-CoA | cytosol | 5.4.99.2 | 314232_SAMN02436109_GCA_000152785_00329 or 314232_SAMN02436109_GCA_000152785_02877 | -
Phosphoglucomutase | D-Glucose 1-phosphate ⇌ D-Glucose 6-phosphate | cytosol | 5.4.2.2, 5.4.2.5, 5.4.2.8 | 314232_SAMN02436109_GCA_000152785_01276 or 314232_SAMN02436109_GCA_000152785_02759 | -
Phosphomannomutase | D-Mannose 1-phosphate ⇌ D-Mannose 6-phosphate | cytosol | 5.4.2.8 | 314232_SAMN02436109_GCA_000152785_02351 or 314232_SAMN02436109_GCA_000152785_02499 | -
Propane-1,2-diol:NADP+ 1-oxidoreductase | H+ + D-Lactaldehyde + NADPH → (R)-Propane-1,2-diol + NADP+ | cytosol | 1.1.1 | 314232_SAMN02436109_GCA_000152785_02918 | -
Phosphopentomutase 2 (deoxyribose) | 2-Deoxy-D-ribose 1-phosphate ⇌ 2-Deoxy-D-ribose 5-phosphate | cytosol | 5.4.2.7 | 314232_SAMN02436109_GCA_000152785_01833 | -
Deoxyribose-phosphate aldolase | 2-Deoxy-D-ribose 5-phosphate → Acetaldehyde + Glyceraldehyde 3-phosphate | cytosol | 4.1.2.4 | 314232_SAMN02436109_GCA_000152785_01944 | -
Aldehyde dehydrogenase (acetaldehyde, NAD) | Acetaldehyde + H2O + NAD+ → Acetate + 2 H+ + NADH | cytosol | 1.2.1.3, 1.2.1.5 | 314232_SAMN02436109_GCA_000152785_00721 or 314232_SAMN02436109_GCA_000152785_01945 or 314232_SAMN02436109_GCA_000152785_02019 or 314232_SAMN02436109_GCA_000152785_02402 or 314232_SAMN02436109_GCA_000152785_02464 | -
Aldehyde dehydrogenase (acetaldehyde, NADP) | Acetaldehyde + H2O + NADP+ → Acetate + 2 H+ + NADPH | cytosol | 1.2.1.-, 1.2.1.4, 1.2.1.5 | 314232_SAMN02436109_GCA_000152785_00721 or 314232_SAMN02436109_GCA_000152785_01945 or 314232_SAMN02436109_GCA_000152785_02019 or 314232_SAMN02436109_GCA_000152785_02402 or 314232_SAMN02436109_GCA_000152785_02596 | -
Sucrose hydrolyzing enzyme | H2O + Sucrose → D-Fructose + D-Glucose | cytosol | 2.4.1.10, 2.4.1.4, 2.4.1.9, 3.2.1.10, 3.2.1.20, 3.2.1.26, 3.2.1.48 | 314232_SAMN02436109_GCA_000152785_00648 | -
Trehalose-6-phosphate hydrolase | H2O + Alpha,alpha'-Trehalose 6-phosphate → D-Glucose 6-phosphate + D-Glucose | cytosol | 3.2.1.122, 3.2.1.93 | 314232_SAMN02436109_GCA_000152785_00648 | -
Alpha,alpha-trehalase | H2O + Trehalose → 2 D-Glucose | cytosol | 3.2.1.28 | - | -
UDPglucose 4-epimerase | UDPglucose ⇌ UDPgalactose | cytosol | 5.1.3.2 | 314232_SAMN02436109_GCA_000152785_00345 or 314232_SAMN02436109_GCA_000152785_02514 | -
Uridine hydrolase | H2O + Uridine → D-Ribose + Uracil | cytosol | 3.2.2.3 | 314232_SAMN02436109_GCA_000152785_01100 | -
Acyl-CoA dehydrogenase (pentanoyl-CoA) | FAD + Pentanoyl-CoA ⇌ FADH2 + Pent-2-enoyl-CoA | cytosol | - | 314232_SAMN02436109_GCA_000152785_00181 | -
Xylose isomerase | D-Xylose ⇌ D-Xylulose | cytosol | 5.3.1.5 | 314232_SAMN02436109_GCA_000152785_01293 or 314232_SAMN02436109_GCA_000152785_01361 | -
Xylulokinase | ATP + D-Xylulose → ADP + H+ + D-Xylulose 5-phosphate | cytosol | 2.7.1.17 | 314232_SAMN02436109_GCA_000152785_01362 | -
5-dehydro-D-gluconate reductase | 5-Dehydro-D-gluconate + H+ + NADPH → D-Gluconate + NADP+ | cytosol | 1.1.1.69 | 314232_SAMN02436109_GCA_000152785_01611 | -
5-keto-D-gluconate 5-reductase | D-Gluconate + NAD+ ⇌ 5-Dehydro-D-gluconate + H+ + NADH | cytosol | - | 314232_SAMN02436109_GCA_000152785_00105 | -
Gluconokinase | ATP + D-Gluconate → 6-Phospho-D-gluconate + ADP + H+ | cytosol | 2.7.1.12 | 314232_SAMN02436109_GCA_000152785_02750 | -
Gamma-glutamyl-gamma aminobutyric acid dehydrogenase | Gamma-glutamyl-gamma-butyraldehyde + H2O + NADP+ ⇌ Gamma-glutamyl-gamma aminobutyric acid + 2 H+ + NADPH | cytosol | 1.2.1.- | 314232_SAMN02436109_GCA_000152785_02402 | -
Gamma-glutamyl-gamma-aminobutyric acid hydrolase | Gamma-glutamyl-gamma aminobutyric acid + H2O → 4-Aminobutanoate + L-Glutamate | cytosol | 3.5.1.94 | 314232_SAMN02436109_GCA_000152785_01398 or 314232_SAMN02436109_GCA_000152785_01484 | -
Gamma glutamyl putrescine synthase | ATP + L-Glutamate + Putrescine → ADP + Gamma-glutamyl-putrescine + H+ + Phosphate | cytosol | 6.3.1.11 | 314232_SAMN02436109_GCA_000152785_01483 or 314232_SAMN02436109_GCA_000152785_01485 | -
Gamma glutamyl putrescine oxidase | Gamma-glutamyl-putrescine + H2O + O2 → Gamma-glutamyl-gamma-butyraldehyde + Hydrogen peroxide + Ammonium | cytosol | - | 314232_SAMN02436109_GCA_000152785_01486 or 314232_SAMN02436109_GCA_000152785_01840 | -